One subsystem of pcLactis_Model (pcLactis), a genome-scale metabolic model of Lactococcus cremoris subsp. cremoris MG1363: 578 reactions and 1 gene (part 4 of 5).

reaction | equation | compartment | EC | gene rule | PMID
R_TU1G1R_290_degradation | 48 ATP C10H12N5O13P3 + 243 H2O + TU1G1R_290 → 69 AMP C10H12N5O7P + 243 H+ + 49 Phosphate + 49 ADP C10H12N5O10P2 + 51 UMP C9H11N2O9P + 37 CMP C9H12N3O8P + 37 GMP C10H12N5O8P | cytosol | - | mRNA_Degradation_Complex_Enzyme_c | -
R_TU1G1R_2910_degradation | 187 ATP C10H12N5O13P3 + 940 H2O + TU1G1R_2910 → 238 AMP C10H12N5O7P + 940 H+ + 188 Phosphate + 188 ADP C10H12N5O10P2 + 223 UMP C9H11N2O9P + 128 CMP C9H12N3O8P + 163 GMP C10H12N5O8P | cytosol | - | mRNA_Degradation_Complex_Enzyme_c | -
R_TU1G1R_2914_sub_1_degradation | 20 ATP C10H12N5O13P3 + 100 H2O + TU1G1R_2914_sub_1 → 31 AMP C10H12N5O7P + 100 H+ + GTP C10H12N5O14P3 + 20 Phosphate + 20 ADP C10H12N5O10P2 + 31 UMP C9H11N2O9P + 4 CMP C9H12N3O8P + 14 GMP C10H12N5O8P | cytosol | - | mRNA_Degradation_Complex_Enzyme_c | -
R_TU1G1R_2916_sub_1_degradation | 21 ATP C10H12N5O13P3 + 105 H2O + TU1G1R_2916_sub_1 → 29 AMP C10H12N5O7P + 105 H+ + 21 Phosphate + 21 ADP C10H12N5O10P2 + 28 UMP C9H11N2O9P + 12 CMP C9H12N3O8P + UTP C9H11N2O15P3 + 15 GMP C10H12N5O8P | cytosol | - | mRNA_Degradation_Complex_Enzyme_c | -
R_TU1G1R_2922_degradation | 256 ATP C10H12N5O13P3 + 1285 H2O + TU1G1R_2922 → 370 AMP C10H12N5O7P + 1285 H+ + 257 Phosphate + 257 ADP C10H12N5O10P2 + 251 UMP C9H11N2O9P + 191 CMP C9H12N3O8P + 216 GMP C10H12N5O8P | cytosol | - | mRNA_Degradation_Complex_Enzyme_c | -
R_TU1G1R_2924_degradation | 191 ATP C10H12N5O13P3 + 959 H2O + TU1G1R_2924 → 263 AMP C10H12N5O7P + 959 H+ + 192 Phosphate + 192 ADP C10H12N5O10P2 + 195 UMP C9H11N2O9P + 149 CMP C9H12N3O8P + 160 GMP C10H12N5O8P | cytosol | - | mRNA_Degradation_Complex_Enzyme_c | -
R_TU1G1R_2926_degradation | 256 ATP C10H12N5O13P3 + 1282 H2O + TU1G1R_2926 → 308 AMP C10H12N5O7P + 1282 H+ + 257 Phosphate + 257 ADP C10H12N5O10P2 + 321 UMP C9H11N2O9P + 188 CMP C9H12N3O8P + 208 GMP C10H12N5O8P | cytosol | - | mRNA_Degradation_Complex_Enzyme_c | -
R_TU1G1R_2928_degradation | 677 ATP C10H12N5O13P3 + 3389 H2O + TU1G1R_2928 → 805 AMP C10H12N5O7P + 3389 H+ + 678 Phosphate + 678 ADP C10H12N5O10P2 + 809 UMP C9H11N2O9P + 556 CMP C9H12N3O8P + 541 GMP C10H12N5O8P | cytosol | - | mRNA_Degradation_Complex_Enzyme_c | -
R_TU1G1R_2938_degradation | 378 ATP C10H12N5O13P3 + 1894 H2O + TU1G1R_2938 → 548 AMP C10H12N5O7P + 1894 H+ + 379 Phosphate + 379 ADP C10H12N5O10P2 + 402 UMP C9H11N2O9P + 262 CMP C9H12N3O8P + 303 GMP C10H12N5O8P | cytosol | - | mRNA_Degradation_Complex_Enzyme_c | -
R_TU1G1R_2940_degradation | 134 ATP C10H12N5O13P3 + 674 H2O + TU1G1R_2940 → 191 AMP C10H12N5O7P + 674 H+ + 135 Phosphate + 135 ADP C10H12N5O10P2 + 153 UMP C9H11N2O9P + 77 CMP C9H12N3O8P + 118 GMP C10H12N5O8P | cytosol | - | mRNA_Degradation_Complex_Enzyme_c | -
R_TU1G1R_294_degradation | 973 ATP C10H12N5O13P3 + 4869 H2O + TU1G1R_294 → 1242 AMP C10H12N5O7P + 4869 H+ + 974 Phosphate + 974 ADP C10H12N5O10P2 + 1186 UMP C9H11N2O9P + 633 CMP C9H12N3O8P + 834 GMP C10H12N5O8P | cytosol | - | mRNA_Degradation_Complex_Enzyme_c | -
R_TU1G1R_2958_degradation | 791 ATP C10H12N5O13P3 + 3958 H2O + TU1G1R_2958 → 1054 AMP C10H12N5O7P + 3958 H+ + 792 Phosphate + 792 ADP C10H12N5O10P2 + 917 UMP C9H11N2O9P + 523 CMP C9H12N3O8P + 672 GMP C10H12N5O8P | cytosol | - | mRNA_Degradation_Complex_Enzyme_c | -
R_TU1G1R_2968_degradation | 385 ATP C10H12N5O13P3 + 1927 H2O + TU1G1R_2968 → 518 AMP C10H12N5O7P + 1927 H+ + 386 Phosphate + 386 ADP C10H12N5O10P2 + 439 UMP C9H11N2O9P + 256 CMP C9H12N3O8P + 328 GMP C10H12N5O8P | cytosol | - | mRNA_Degradation_Complex_Enzyme_c | -
R_TU1G1R_2974_sub_1_degradation | 20 ATP C10H12N5O13P3 + 100 H2O + TU1G1R_2974_sub_1 → 31 AMP C10H12N5O7P + 100 H+ + GTP C10H12N5O14P3 + 20 Phosphate + 20 ADP C10H12N5O10P2 + 31 UMP C9H11N2O9P + 4 CMP C9H12N3O8P + 14 GMP C10H12N5O8P | cytosol | - | mRNA_Degradation_Complex_Enzyme_c | -
R_TU1G1R_2976_sub_1_degradation | 21 ATP C10H12N5O13P3 + 105 H2O + TU1G1R_2976_sub_1 → 29 AMP C10H12N5O7P + 105 H+ + 21 Phosphate + 21 ADP C10H12N5O10P2 + 28 UMP C9H11N2O9P + 12 CMP C9H12N3O8P + UTP C9H11N2O15P3 + 15 GMP C10H12N5O8P | cytosol | - | mRNA_Degradation_Complex_Enzyme_c | -
R_TU1G1R_2978_degradation | 353 ATP C10H12N5O13P3 + 1769 H2O + TU1G1R_2978 → 370 AMP C10H12N5O7P + 1769 H+ + 354 Phosphate + 354 ADP C10H12N5O10P2 + 476 UMP C9H11N2O9P + 252 CMP C9H12N3O8P + 317 GMP C10H12N5O8P | cytosol | - | mRNA_Degradation_Complex_Enzyme_c | -
R_TU1G1R_2980_degradation | 376 ATP C10H12N5O13P3 + 1885 H2O + TU1G1R_2980 → 485 AMP C10H12N5O7P + 1885 H+ + 377 Phosphate + 377 ADP C10H12N5O10P2 + 423 UMP C9H11N2O9P + 267 CMP C9H12N3O8P + 333 GMP C10H12N5O8P | cytosol | - | mRNA_Degradation_Complex_Enzyme_c | -
R_TU1G1R_2982_degradation | 227 ATP C10H12N5O13P3 + 1135 H2O + TU1G1R_2982 → 304 AMP C10H12N5O7P + 1135 H+ + GTP C10H12N5O14P3 + 227 Phosphate + 227 ADP C10H12N5O10P2 + 253 UMP C9H11N2O9P + 136 CMP C9H12N3O8P + 215 GMP C10H12N5O8P | cytosol | - | mRNA_Degradation_Complex_Enzyme_c | -
R_TU1G1R_2988_degradation | 61 ATP C10H12N5O13P3 + 307 H2O + TU1G1R_2988 → 80 AMP C10H12N5O7P + 307 H+ + 62 Phosphate + 62 ADP C10H12N5O10P2 + 58 UMP C9H11N2O9P + 57 CMP C9H12N3O8P + 50 GMP C10H12N5O8P | cytosol | - | mRNA_Degradation_Complex_Enzyme_c | -
R_TU1G1R_2990_degradation | 205 ATP C10H12N5O13P3 + 1029 H2O + TU1G1R_2990 → 253 AMP C10H12N5O7P + 1029 H+ + 206 Phosphate + 206 ADP C10H12N5O10P2 + 239 UMP C9H11N2O9P + 163 CMP C9H12N3O8P + 168 GMP C10H12N5O8P | cytosol | - | mRNA_Degradation_Complex_Enzyme_c | -
R_TU1G1R_2992_degradation | 213 ATP C10H12N5O13P3 + 1068 H2O + TU1G1R_2992 → 201 AMP C10H12N5O7P + 1068 H+ + 214 Phosphate + 214 ADP C10H12N5O10P2 + 331 UMP C9H11N2O9P + 139 CMP C9H12N3O8P + 183 GMP C10H12N5O8P | cytosol | - | mRNA_Degradation_Complex_Enzyme_c | -
R_TU1G1R_2998_degradation | 334 ATP C10H12N5O13P3 + 1675 H2O + TU1G1R_2998 → 407 AMP C10H12N5O7P + 1675 H+ + 335 Phosphate + 335 ADP C10H12N5O10P2 + 399 UMP C9H11N2O9P + 251 CMP C9H12N3O8P + 283 GMP C10H12N5O8P | cytosol | - | mRNA_Degradation_Complex_Enzyme_c | -
R_TU1G1R_3016_degradation | 220 ATP C10H12N5O13P3 + 1102 H2O + TU1G1R_3016 → 266 AMP C10H12N5O7P + 1102 H+ + 221 Phosphate + 221 ADP C10H12N5O10P2 + 257 UMP C9H11N2O9P + 142 CMP C9H12N3O8P + 216 GMP C10H12N5O8P | cytosol | - | mRNA_Degradation_Complex_Enzyme_c | -
R_TU1G1R_3018_sub_1_degradation | 70 ATP C10H12N5O13P3 + 347 H2O + TU1G1R_3018_sub_1 → 94 AMP C10H12N5O7P + 347 H+ + 70 Phosphate + 70 ADP C10H12N5O10P2 + 78 UMP C9H11N2O9P + 38 CMP C9H12N3O8P + UTP C9H11N2O15P3 + 67 GMP C10H12N5O8P | cytosol | - | mRNA_Degradation_Complex_Enzyme_c | -
R_TU1G1R_3024_degradation | 377 ATP C10H12N5O13P3 + 1889 H2O + TU1G1R_3024 → 469 AMP C10H12N5O7P + 1889 H+ + 378 Phosphate + 378 ADP C10H12N5O10P2 + 447 UMP C9H11N2O9P + 298 CMP C9H12N3O8P + 297 GMP C10H12N5O8P | cytosol | - | mRNA_Degradation_Complex_Enzyme_c | -
R_TU1G1R_302_degradation | 1709 ATP C10H12N5O13P3 + 8544 H2O + TU1G1R_302 → 2264 AMP C10H12N5O7P + 8544 H+ + 1709 Phosphate + 1709 ADP C10H12N5O10P2 + 2328 UMP C9H11N2O9P + 1003 CMP C9H12N3O8P + UTP C9H11N2O15P3 + 1240 GMP C10H12N5O8P | cytosol | - | mRNA_Degradation_Complex_Enzyme_c | -
R_TU1G1R_3030_degradation | 1151 ATP C10H12N5O13P3 + 5759 H2O + TU1G1R_3030 → 1477 AMP C10H12N5O7P + 5759 H+ + 1152 Phosphate + 1152 ADP C10H12N5O10P2 + 1493 UMP C9H11N2O9P + 700 CMP C9H12N3O8P + 937 GMP C10H12N5O8P | cytosol | - | mRNA_Degradation_Complex_Enzyme_c | -
R_TU1G1R_3038_degradation | 168 ATP C10H12N5O13P3 + 843 H2O + TU1G1R_3038 → 230 AMP C10H12N5O7P + 843 H+ + 169 Phosphate + 169 ADP C10H12N5O10P2 + 200 UMP C9H11N2O9P + 84 CMP C9H12N3O8P + 160 GMP C10H12N5O8P | cytosol | - | mRNA_Degradation_Complex_Enzyme_c | -
R_TU1G1R_3048_degradation | 427 ATP C10H12N5O13P3 + 2135 H2O + TU1G1R_3048 → 599 AMP C10H12N5O7P + 2135 H+ + 427 Phosphate + 427 ADP C10H12N5O10P2 + 502 UMP C9H11N2O9P + 276 CMP C9H12N3O8P + UTP C9H11N2O15P3 + 331 GMP C10H12N5O8P | cytosol | - | mRNA_Degradation_Complex_Enzyme_c | -
R_TU1G1R_304_degradation | 370 ATP C10H12N5O13P3 + 1852 H2O + TU1G1R_304 → 425 AMP C10H12N5O7P + 1852 H+ + 371 Phosphate + 371 ADP C10H12N5O10P2 + 467 UMP C9H11N2O9P + 233 CMP C9H12N3O8P + 356 GMP C10H12N5O8P | cytosol | - | mRNA_Degradation_Complex_Enzyme_c | -
R_TU1G1R_3072_degradation | 252 ATP C10H12N5O13P3 + 1263 H2O + TU1G1R_3072 → 303 AMP C10H12N5O7P + 1263 H+ + 253 Phosphate + 253 ADP C10H12N5O10P2 + 296 UMP C9H11N2O9P + 208 CMP C9H12N3O8P + 203 GMP C10H12N5O8P | cytosol | - | mRNA_Degradation_Complex_Enzyme_c | -
R_TU1G1R_3080_sub_1_degradation | 21 ATP C10H12N5O13P3 + 105 H2O + TU1G1R_3080_sub_1 → 29 AMP C10H12N5O7P + 105 H+ + 21 Phosphate + 21 ADP C10H12N5O10P2 + 28 UMP C9H11N2O9P + 12 CMP C9H12N3O8P + UTP C9H11N2O15P3 + 15 GMP C10H12N5O8P | cytosol | - | mRNA_Degradation_Complex_Enzyme_c | -
R_TU1G1R_3080_sub_2_degradation | 34 ATP C10H12N5O13P3 + 169 H2O + TU1G1R_3080_sub_2 → 65 AMP C10H12N5O7P + 169 H+ + 34 Phosphate + 34 ADP C10H12N5O10P2 + 37 UMP C9H11N2O9P + 19 CMP C9H12N3O8P + UTP C9H11N2O15P3 + 14 GMP C10H12N5O8P | cytosol | - | mRNA_Degradation_Complex_Enzyme_c | -
R_TU1G1R_3080_sub_3_degradation | 20 ATP C10H12N5O13P3 + 100 H2O + TU1G1R_3080_sub_3 → 31 AMP C10H12N5O7P + 100 H+ + GTP C10H12N5O14P3 + 20 Phosphate + 20 ADP C10H12N5O10P2 + 31 UMP C9H11N2O9P + 4 CMP C9H12N3O8P + 14 GMP C10H12N5O8P | cytosol | - | mRNA_Degradation_Complex_Enzyme_c | -
R_TU1G1R_3080_sub_4_degradation | ATP C10H12N5O13P3 + 2 H2O + TU1G1R_3080_sub_4 → 2 H+ + Phosphate + ADP C10H12N5O10P2 + UMP C9H11N2O9P + UTP C9H11N2O15P3 | cytosol | - | mRNA_Degradation_Complex_Enzyme_c | -
R_TU1G1R_3080_sub_5_degradation | 9 ATP C10H12N5O13P3 + 43 H2O + TU1G1R_3080_sub_5 → 10 AMP C10H12N5O7P + 43 H+ + 9 Phosphate + 9 ADP C10H12N5O10P2 + 14 UMP C9H11N2O9P + 3 CMP C9H12N3O8P + UTP C9H11N2O15P3 + 7 GMP C10H12N5O8P | cytosol | - | mRNA_Degradation_Complex_Enzyme_c | -
R_TU1G1R_3080_sub_6_degradation | 4 ATP C10H12N5O13P3 + 19 H2O + TU1G1R_3080_sub_6 → 2 AMP C10H12N5O7P + 19 H+ + 4 Phosphate + 4 ADP C10H12N5O10P2 + 10 UMP C9H11N2O9P + CMP C9H12N3O8P + UTP C9H11N2O15P3 + 2 GMP C10H12N5O8P | cytosol | - | mRNA_Degradation_Complex_Enzyme_c | -
R_TU1G1R_3080_sub_7_degradation | 3 ATP C10H12N5O13P3 + 13 H2O + TU1G1R_3080_sub_7 → 3 AMP C10H12N5O7P + 13 H+ + 3 Phosphate + 3 ADP C10H12N5O10P2 + 5 UMP C9H11N2O9P + UTP C9H11N2O15P3 + 2 GMP C10H12N5O8P | cytosol | - | mRNA_Degradation_Complex_Enzyme_c | -
R_TU1G1R_3080_sub_8_degradation | 2 ATP C10H12N5O13P3 + 10 H2O + TU1G1R_3080_sub_8 → 2 AMP C10H12N5O7P + 10 H+ + 2 Phosphate + 2 ADP C10H12N5O10P2 + 6 UMP C9H11N2O9P + UTP C9H11N2O15P3 | cytosol | - | mRNA_Degradation_Complex_Enzyme_c | -
R_TU1G1R_3080_sub_9_degradation | 3 ATP C10H12N5O13P3 + 14 H2O + TU1G1R_3080_sub_9 → AMP C10H12N5O7P + 14 H+ + 3 Phosphate + 3 ADP C10H12N5O10P2 + 7 UMP C9H11N2O9P + CMP C9H12N3O8P + UTP C9H11N2O15P3 + 2 GMP C10H12N5O8P | cytosol | - | mRNA_Degradation_Complex_Enzyme_c | -
R_TU1G1R_3082_degradation | 214 ATP C10H12N5O13P3 + 1073 H2O + TU1G1R_3082 → 278 AMP C10H12N5O7P + 1073 H+ + 215 Phosphate + 215 ADP C10H12N5O10P2 + 199 UMP C9H11N2O9P + 201 CMP C9H12N3O8P + 180 GMP C10H12N5O8P | cytosol | - | mRNA_Degradation_Complex_Enzyme_c | -
R_TU1G1R_3092_degradation | 532 ATP C10H12N5O13P3 + 2662 H2O + TU1G1R_3092 → 655 AMP C10H12N5O7P + 2662 H+ + 533 Phosphate + 533 ADP C10H12N5O10P2 + 579 UMP C9H11N2O9P + 449 CMP C9H12N3O8P + 446 GMP C10H12N5O8P | cytosol | - | mRNA_Degradation_Complex_Enzyme_c | -
R_TU1G1R_3094_degradation | 224 ATP C10H12N5O13P3 + 1124 H2O + TU1G1R_3094 → 278 AMP C10H12N5O7P + 1124 H+ + 225 Phosphate + 225 ADP C10H12N5O10P2 + 215 UMP C9H11N2O9P + 213 CMP C9H12N3O8P + 193 GMP C10H12N5O8P | cytosol | - | mRNA_Degradation_Complex_Enzyme_c | -
R_TU1G1R_3100_degradation | 221 ATP C10H12N5O13P3 + 1109 H2O + TU1G1R_3100 → 227 AMP C10H12N5O7P + 1109 H+ + 222 Phosphate + 222 ADP C10H12N5O10P2 + 337 UMP C9H11N2O9P + 130 CMP C9H12N3O8P + 193 GMP C10H12N5O8P | cytosol | - | mRNA_Degradation_Complex_Enzyme_c | -
R_TU1G1R_3106_sub_1_degradation | 21 ATP C10H12N5O13P3 + 105 H2O + TU1G1R_3106_sub_1 → 29 AMP C10H12N5O7P + 105 H+ + 21 Phosphate + 21 ADP C10H12N5O10P2 + 28 UMP C9H11N2O9P + 12 CMP C9H12N3O8P + UTP C9H11N2O15P3 + 15 GMP C10H12N5O8P | cytosol | - | mRNA_Degradation_Complex_Enzyme_c | -
R_TU1G1R_3106_sub_2_degradation | 34 ATP C10H12N5O13P3 + 169 H2O + TU1G1R_3106_sub_2 → 65 AMP C10H12N5O7P + 169 H+ + 34 Phosphate + 34 ADP C10H12N5O10P2 + 37 UMP C9H11N2O9P + 19 CMP C9H12N3O8P + UTP C9H11N2O15P3 + 14 GMP C10H12N5O8P | cytosol | - | mRNA_Degradation_Complex_Enzyme_c | -
R_TU1G1R_3106_sub_3_degradation | 20 ATP C10H12N5O13P3 + 100 H2O + TU1G1R_3106_sub_3 → 31 AMP C10H12N5O7P + 100 H+ + GTP C10H12N5O14P3 + 20 Phosphate + 20 ADP C10H12N5O10P2 + 31 UMP C9H11N2O9P + 4 CMP C9H12N3O8P + 14 GMP C10H12N5O8P | cytosol | - | mRNA_Degradation_Complex_Enzyme_c | -
R_TU1G1R_3106_sub_4_degradation | 2 ATP C10H12N5O13P3 + 10 H2O + TU1G1R_3106_sub_4 → 4 AMP C10H12N5O7P + 10 H+ + 2 Phosphate + 2 ADP C10H12N5O10P2 + 2 UMP C9H11N2O9P + UTP C9H11N2O15P3 + 2 GMP C10H12N5O8P | cytosol | - | mRNA_Degradation_Complex_Enzyme_c | -
R_TU1G1R_3106_sub_5_degradation | 9 ATP C10H12N5O13P3 + 44 H2O + TU1G1R_3106_sub_5 → 12 AMP C10H12N5O7P + 44 H+ + 9 Phosphate + 9 ADP C10H12N5O10P2 + 13 UMP C9H11N2O9P + 4 CMP C9H12N3O8P + UTP C9H11N2O15P3 + 6 GMP C10H12N5O8P | cytosol | - | mRNA_Degradation_Complex_Enzyme_c | -
R_TU1G1R_3108_degradation | 325 ATP C10H12N5O13P3 + 1630 H2O + TU1G1R_3108 → 447 AMP C10H12N5O7P + 1630 H+ + 326 Phosphate + 326 ADP C10H12N5O10P2 + 389 UMP C9H11N2O9P + 251 CMP C9H12N3O8P + 217 GMP C10H12N5O8P | cytosol | - | mRNA_Degradation_Complex_Enzyme_c | -
R_TU1G1R_3126_degradation | 67 ATP C10H12N5O13P3 + 340 H2O + TU1G1R_3126 → 124 AMP C10H12N5O7P + 340 H+ + 68 Phosphate + 68 ADP C10H12N5O10P2 + 68 UMP C9H11N2O9P + 39 CMP C9H12N3O8P + 41 GMP C10H12N5O8P | cytosol | - | mRNA_Degradation_Complex_Enzyme_c | -
R_TU1G1R_3128_degradation | 382 ATP C10H12N5O13P3 + 1908 H2O + TU1G1R_3128 → 383 AMP C10H12N5O7P + 1908 H+ + GTP C10H12N5O14P3 + 382 Phosphate + 382 ADP C10H12N5O10P2 + 533 UMP C9H11N2O9P + 303 CMP C9H12N3O8P + 307 GMP C10H12N5O8P | cytosol | - | mRNA_Degradation_Complex_Enzyme_c | -
R_TU1G1R_3134_degradation | 336 ATP C10H12N5O13P3 + 1683 H2O + TU1G1R_3134 → 435 AMP C10H12N5O7P + 1683 H+ + 337 Phosphate + 337 ADP C10H12N5O10P2 + 377 UMP C9H11N2O9P + 267 CMP C9H12N3O8P + 267 GMP C10H12N5O8P | cytosol | - | mRNA_Degradation_Complex_Enzyme_c | -
R_TU1G1R_3138_degradation | 217 ATP C10H12N5O13P3 + 1090 H2O + TU1G1R_3138 → 305 AMP C10H12N5O7P + 1090 H+ + 218 Phosphate + 218 ADP C10H12N5O10P2 + 271 UMP C9H11N2O9P + 165 CMP C9H12N3O8P + 131 GMP C10H12N5O8P | cytosol | - | mRNA_Degradation_Complex_Enzyme_c | -
R_TU1G1R_314_degradation | 295 ATP C10H12N5O13P3 + 1478 H2O + TU1G1R_314 → 338 AMP C10H12N5O7P + 1478 H+ + 296 Phosphate + 296 ADP C10H12N5O10P2 + 378 UMP C9H11N2O9P + 179 CMP C9H12N3O8P + 287 GMP C10H12N5O8P | cytosol | - | mRNA_Degradation_Complex_Enzyme_c | -
R_TU1G1R_3150_degradation | 217 ATP C10H12N5O13P3 + 1087 H2O + TU1G1R_3150 → 225 AMP C10H12N5O7P + 1087 H+ + 218 Phosphate + 218 ADP C10H12N5O10P2 + 295 UMP C9H11N2O9P + 162 CMP C9H12N3O8P + 187 GMP C10H12N5O8P | cytosol | - | mRNA_Degradation_Complex_Enzyme_c | -
R_TU1G1R_3166_degradation | 91 ATP C10H12N5O13P3 + 460 H2O + TU1G1R_3166 → 128 AMP C10H12N5O7P + 460 H+ + 92 Phosphate + 92 ADP C10H12N5O10P2 + 106 UMP C9H11N2O9P + 59 CMP C9H12N3O8P + 75 GMP C10H12N5O8P | cytosol | - | mRNA_Degradation_Complex_Enzyme_c | -
R_TU1G1R_3170_degradation | 187 ATP C10H12N5O13P3 + 940 H2O + TU1G1R_3170 → 252 AMP C10H12N5O7P + 940 H+ + 188 Phosphate + 188 ADP C10H12N5O10P2 + 236 UMP C9H11N2O9P + 139 CMP C9H12N3O8P + 125 GMP C10H12N5O8P | cytosol | - | mRNA_Degradation_Complex_Enzyme_c | -
R_TU1G1R_3180_degradation | 197 ATP C10H12N5O13P3 + 989 H2O + TU1G1R_3180 → 257 AMP C10H12N5O7P + 989 H+ + 198 Phosphate + 198 ADP C10H12N5O10P2 + 243 UMP C9H11N2O9P + 148 CMP C9H12N3O8P + 143 GMP C10H12N5O8P | cytosol | - | mRNA_Degradation_Complex_Enzyme_c | -
R_TU1G1R_3182_degradation | 296 ATP C10H12N5O13P3 + 1484 H2O + TU1G1R_3182 → 342 AMP C10H12N5O7P + 1484 H+ + 297 Phosphate + 297 ADP C10H12N5O10P2 + 316 UMP C9H11N2O9P + 271 CMP C9H12N3O8P + 258 GMP C10H12N5O8P | cytosol | - | mRNA_Degradation_Complex_Enzyme_c | -
R_TU1G1R_3186_degradation | 242 ATP C10H12N5O13P3 + 1207 H2O + TU1G1R_3186 → 279 AMP C10H12N5O7P + 1207 H+ + GTP C10H12N5O14P3 + 242 Phosphate + 242 ADP C10H12N5O10P2 + 316 UMP C9H11N2O9P + 184 CMP C9H12N3O8P + 186 GMP C10H12N5O8P | cytosol | - | mRNA_Degradation_Complex_Enzyme_c | -
R_TU1G1R_3204_degradation | 362 ATP C10H12N5O13P3 + 1814 H2O + TU1G1R_3204 → 482 AMP C10H12N5O7P + 1814 H+ + 363 Phosphate + 363 ADP C10H12N5O10P2 + 435 UMP C9H11N2O9P + 270 CMP C9H12N3O8P + 264 GMP C10H12N5O8P | cytosol | - | mRNA_Degradation_Complex_Enzyme_c | -
R_TU1G1R_3206_degradation | 58 ATP C10H12N5O13P3 + 292 H2O + TU1G1R_3206 → 85 AMP C10H12N5O7P + 292 H+ + 59 Phosphate + 59 ADP C10H12N5O10P2 + 56 UMP C9H11N2O9P + 54 CMP C9H12N3O8P + 38 GMP C10H12N5O8P | cytosol | - | mRNA_Degradation_Complex_Enzyme_c | -
R_TU1G1R_3218_degradation | 242 ATP C10H12N5O13P3 + 1214 H2O + TU1G1R_3218 → 292 AMP C10H12N5O7P + 1214 H+ + 243 Phosphate + 243 ADP C10H12N5O10P2 + 306 UMP C9H11N2O9P + 173 CMP C9H12N3O8P + 200 GMP C10H12N5O8P | cytosol | - | mRNA_Degradation_Complex_Enzyme_c | -
R_TU1G1R_3232_degradation | 510 ATP C10H12N5O13P3 + 2553 H2O + TU1G1R_3232 → 650 AMP C10H12N5O7P + 2553 H+ + 511 Phosphate + 511 ADP C10H12N5O10P2 + 626 UMP C9H11N2O9P + 376 CMP C9H12N3O8P + 390 GMP C10H12N5O8P | cytosol | - | mRNA_Degradation_Complex_Enzyme_c | -
R_TU1G1R_3248_degradation | 226 ATP C10H12N5O13P3 + 1132 H2O + TU1G1R_3248 → 305 AMP C10H12N5O7P + 1132 H+ + 227 Phosphate + 227 ADP C10H12N5O10P2 + 291 UMP C9H11N2O9P + 167 CMP C9H12N3O8P + 142 GMP C10H12N5O8P | cytosol | - | mRNA_Degradation_Complex_Enzyme_c | -
R_TU1G1R_3264_degradation | 631 ATP C10H12N5O13P3 + 3157 H2O + TU1G1R_3264 → 921 AMP C10H12N5O7P + 3157 H+ + 632 Phosphate + 632 ADP C10H12N5O10P2 + 772 UMP C9H11N2O9P + 375 CMP C9H12N3O8P + 457 GMP C10H12N5O8P | cytosol | - | mRNA_Degradation_Complex_Enzyme_c | -
R_TU1G1R_3266_degradation | 175 ATP C10H12N5O13P3 + 880 H2O + TU1G1R_3266 → 251 AMP C10H12N5O7P + 880 H+ + 176 Phosphate + 176 ADP C10H12N5O10P2 + 198 UMP C9H11N2O9P + 110 CMP C9H12N3O8P + 145 GMP C10H12N5O8P | cytosol | - | mRNA_Degradation_Complex_Enzyme_c | -
R_TU1G1R_3292_degradation | 255 ATP C10H12N5O13P3 + 1278 H2O + TU1G1R_3292 → 288 AMP C10H12N5O7P + 1278 H+ + 256 Phosphate + 256 ADP C10H12N5O10P2 + 332 UMP C9H11N2O9P + 167 CMP C9H12N3O8P + 235 GMP C10H12N5O8P | cytosol | - | mRNA_Degradation_Complex_Enzyme_c | -
R_TU1G1R_3306_degradation | 133 ATP C10H12N5O13P3 + 667 H2O + TU1G1R_3306 → 194 AMP C10H12N5O7P + 667 H+ + 134 Phosphate + 134 ADP C10H12N5O10P2 + 143 UMP C9H11N2O9P + 84 CMP C9H12N3O8P + 112 GMP C10H12N5O8P | cytosol | - | mRNA_Degradation_Complex_Enzyme_c | -
R_TU1G1R_3312_degradation | 229 ATP C10H12N5O13P3 + 1150 H2O + TU1G1R_3312 → 324 AMP C10H12N5O7P + 1150 H+ + 230 Phosphate + 230 ADP C10H12N5O10P2 + 286 UMP C9H11N2O9P + 170 CMP C9H12N3O8P + 140 GMP C10H12N5O8P | cytosol | - | mRNA_Degradation_Complex_Enzyme_c | -
R_TU1G1R_3328_degradation | 165 ATP C10H12N5O13P3 + 828 H2O + TU1G1R_3328 → 206 AMP C10H12N5O7P + 828 H+ + 166 Phosphate + 166 ADP C10H12N5O10P2 + 193 UMP C9H11N2O9P + 123 CMP C9H12N3O8P + 140 GMP C10H12N5O8P | cytosol | - | mRNA_Degradation_Complex_Enzyme_c | -
R_TU1G1R_332_degradation | 43 ATP C10H12N5O13P3 + 220 H2O + TU1G1R_332 → 71 AMP C10H12N5O7P + 220 H+ + 44 Phosphate + 44 ADP C10H12N5O10P2 + 35 UMP C9H11N2O9P + 42 CMP C9H12N3O8P + 28 GMP C10H12N5O8P | cytosol | - | mRNA_Degradation_Complex_Enzyme_c | -
R_TU1G1R_3340_degradation | 288 ATP C10H12N5O13P3 + 1443 H2O + TU1G1R_3340 → 350 AMP C10H12N5O7P + 1443 H+ + 289 Phosphate + 289 ADP C10H12N5O10P2 + 372 UMP C9H11N2O9P + 198 CMP C9H12N3O8P + 234 GMP C10H12N5O8P | cytosol | - | mRNA_Degradation_Complex_Enzyme_c | -
R_TU1G1R_3358_degradation | 196 ATP C10H12N5O13P3 + 982 H2O + TU1G1R_3358 → 255 AMP C10H12N5O7P + 982 H+ + 197 Phosphate + 197 ADP C10H12N5O10P2 + 225 UMP C9H11N2O9P + 151 CMP C9H12N3O8P + 154 GMP C10H12N5O8P | cytosol | - | mRNA_Degradation_Complex_Enzyme_c | -
R_TU1G1R_336_degradation | 298 ATP C10H12N5O13P3 + 1495 H2O + TU1G1R_336 → 386 AMP C10H12N5O7P + 1495 H+ + 299 Phosphate + 299 ADP C10H12N5O10P2 + 311 UMP C9H11N2O9P + 244 CMP C9H12N3O8P + 255 GMP C10H12N5O8P | cytosol | - | mRNA_Degradation_Complex_Enzyme_c | -
R_TU1G1R_3386_degradation | 149 ATP C10H12N5O13P3 + 749 H2O + TU1G1R_3386 → 192 AMP C10H12N5O7P + 749 H+ + 150 Phosphate + 150 ADP C10H12N5O10P2 + 175 UMP C9H11N2O9P + 116 CMP C9H12N3O8P + 116 GMP C10H12N5O8P | cytosol | - | mRNA_Degradation_Complex_Enzyme_c | -
R_TU1G1R_3394_degradation | 73 ATP C10H12N5O13P3 + 367 H2O + TU1G1R_3394 → 81 AMP C10H12N5O7P + 367 H+ + 74 Phosphate + 74 ADP C10H12N5O10P2 + 100 UMP C9H11N2O9P + 54 CMP C9H12N3O8P + 58 GMP C10H12N5O8P | cytosol | - | mRNA_Degradation_Complex_Enzyme_c | -
R_TU1G1R_3398_degradation | 581 ATP C10H12N5O13P3 + 2909 H2O + TU1G1R_3398 → 756 AMP C10H12N5O7P + 2909 H+ + 582 Phosphate + 582 ADP C10H12N5O10P2 + 739 UMP C9H11N2O9P + 390 CMP C9H12N3O8P + 442 GMP C10H12N5O8P | cytosol | - | mRNA_Degradation_Complex_Enzyme_c | -
R_TU1G1R_3400_degradation | 187 ATP C10H12N5O13P3 + 940 H2O + TU1G1R_3400 → 215 AMP C10H12N5O7P + 940 H+ + 188 Phosphate + 188 ADP C10H12N5O10P2 + 235 UMP C9H11N2O9P + 130 CMP C9H12N3O8P + 172 GMP C10H12N5O8P | cytosol | - | mRNA_Degradation_Complex_Enzyme_c | -
R_TU1G1R_3402_degradation | 113 ATP C10H12N5O13P3 + 569 H2O + TU1G1R_3402 → 157 AMP C10H12N5O7P + 569 H+ + 114 Phosphate + 114 ADP C10H12N5O10P2 + 131 UMP C9H11N2O9P + 80 CMP C9H12N3O8P + 87 GMP C10H12N5O8P | cytosol | - | mRNA_Degradation_Complex_Enzyme_c | -
R_TU1G1R_3404_degradation | 158 ATP C10H12N5O13P3 + 794 H2O + TU1G1R_3404 → 209 AMP C10H12N5O7P + 794 H+ + 159 Phosphate + 159 ADP C10H12N5O10P2 + 175 UMP C9H11N2O9P + 114 CMP C9H12N3O8P + 137 GMP C10H12N5O8P | cytosol | - | mRNA_Degradation_Complex_Enzyme_c | -
R_TU1G1R_3406_degradation | 253 ATP C10H12N5O13P3 + 1267 H2O + TU1G1R_3406 → 312 AMP C10H12N5O7P + 1267 H+ + 254 Phosphate + 254 ADP C10H12N5O10P2 + 295 UMP C9H11N2O9P + 174 CMP C9H12N3O8P + 232 GMP C10H12N5O8P | cytosol | - | mRNA_Degradation_Complex_Enzyme_c | -
R_TU1G1R_340_degradation | 246 ATP C10H12N5O13P3 + 1233 H2O + TU1G1R_340 → 306 AMP C10H12N5O7P + 1233 H+ + 247 Phosphate + 247 ADP C10H12N5O10P2 + 310 UMP C9H11N2O9P + 163 CMP C9H12N3O8P + 207 GMP C10H12N5O8P | cytosol | - | mRNA_Degradation_Complex_Enzyme_c | -
R_TU1G1R_3422_degradation | 232 ATP C10H12N5O13P3 + 1165 H2O + TU1G1R_3422 → 290 AMP C10H12N5O7P + 1165 H+ + 233 Phosphate + 233 ADP C10H12N5O10P2 + 288 UMP C9H11N2O9P + 182 CMP C9H12N3O8P + 172 GMP C10H12N5O8P | cytosol | - | mRNA_Degradation_Complex_Enzyme_c | -
R_TU1G1R_342_degradation | 643 ATP C10H12N5O13P3 + 3217 H2O + TU1G1R_342 → 813 AMP C10H12N5O7P + 3217 H+ + 644 Phosphate + 644 ADP C10H12N5O10P2 + 747 UMP C9H11N2O9P + 414 CMP C9H12N3O8P + 599 GMP C10H12N5O8P | cytosol | - | mRNA_Degradation_Complex_Enzyme_c | -
R_TU1G1R_3456_degradation | 106 ATP C10H12N5O13P3 + 535 H2O + TU1G1R_3456 → 138 AMP C10H12N5O7P + 535 H+ + 107 Phosphate + 107 ADP C10H12N5O10P2 + 132 UMP C9H11N2O9P + 69 CMP C9H12N3O8P + 89 GMP C10H12N5O8P | cytosol | - | mRNA_Degradation_Complex_Enzyme_c | -
R_TU1G1R_346_degradation | 292 ATP C10H12N5O13P3 + 1462 H2O + TU1G1R_346 → 370 AMP C10H12N5O7P + 1462 H+ + 293 Phosphate + 293 ADP C10H12N5O10P2 + 360 UMP C9H11N2O9P + 183 CMP C9H12N3O8P + 256 GMP C10H12N5O8P | cytosol | - | mRNA_Degradation_Complex_Enzyme_c | -
R_TU1G1R_3470_degradation | 160 ATP C10H12N5O13P3 + 805 H2O + TU1G1R_3470 → 217 AMP C10H12N5O7P + 805 H+ + 161 Phosphate + 161 ADP C10H12N5O10P2 + 187 UMP C9H11N2O9P + 128 CMP C9H12N3O8P + 112 GMP C10H12N5O8P | cytosol | - | mRNA_Degradation_Complex_Enzyme_c | -
R_TU1G1R_348_degradation | 480 ATP C10H12N5O13P3 + 2403 H2O + TU1G1R_348 → 636 AMP C10H12N5O7P + 2403 H+ + 481 Phosphate + 481 ADP C10H12N5O10P2 + 594 UMP C9H11N2O9P + 306 CMP C9H12N3O8P + 386 GMP C10H12N5O8P | cytosol | - | mRNA_Degradation_Complex_Enzyme_c | -
R_TU1G1R_358_degradation | 918 ATP C10H12N5O13P3 + 4595 H2O + TU1G1R_358 → 1139 AMP C10H12N5O7P + 4595 H+ + 919 Phosphate + 919 ADP C10H12N5O10P2 + 1133 UMP C9H11N2O9P + 627 CMP C9H12N3O8P + 777 GMP C10H12N5O8P | cytosol | - | mRNA_Degradation_Complex_Enzyme_c | -
R_TU1G1R_364_degradation | 118 ATP C10H12N5O13P3 + 595 H2O + TU1G1R_364 → 141 AMP C10H12N5O7P + 595 H+ + 119 Phosphate + 119 ADP C10H12N5O10P2 + 147 UMP C9H11N2O9P + 84 CMP C9H12N3O8P + 104 GMP C10H12N5O8P | cytosol | - | mRNA_Degradation_Complex_Enzyme_c | -
R_TU1G1R_370_degradation | 127 ATP C10H12N5O13P3 + 640 H2O + TU1G1R_370 → 162 AMP C10H12N5O7P + 640 H+ + 128 Phosphate + 128 ADP C10H12N5O10P2 + 166 UMP C9H11N2O9P + 80 CMP C9H12N3O8P + 104 GMP C10H12N5O8P | cytosol | - | mRNA_Degradation_Complex_Enzyme_c | -
R_TU1G1R_374_degradation | 711 ATP C10H12N5O13P3 + 3557 H2O + TU1G1R_374 → 912 AMP C10H12N5O7P + 3557 H+ + 712 Phosphate + 712 ADP C10H12N5O10P2 + 841 UMP C9H11N2O9P + 507 CMP C9H12N3O8P + 585 GMP C10H12N5O8P | cytosol | - | mRNA_Degradation_Complex_Enzyme_c | -
R_TU1G1R_384_degradation | 208 ATP C10H12N5O13P3 + 1042 H2O + TU1G1R_384 → 250 AMP C10H12N5O7P + 1042 H+ + 209 Phosphate + 209 ADP C10H12N5O10P2 + 250 UMP C9H11N2O9P + 125 CMP C9H12N3O8P + 208 GMP C10H12N5O8P | cytosol | - | mRNA_Degradation_Complex_Enzyme_c | -
R_TU1G1R_386_degradation | 574 ATP C10H12N5O13P3 + 2874 H2O + TU1G1R_386 → 703 AMP C10H12N5O7P + 2874 H+ + 575 Phosphate + 575 ADP C10H12N5O10P2 + 699 UMP C9H11N2O9P + 426 CMP C9H12N3O8P + 471 GMP C10H12N5O8P | cytosol | - | mRNA_Degradation_Complex_Enzyme_c | -
R_TU1G1R_388_degradation | 192 ATP C10H12N5O13P3 + 963 H2O + TU1G1R_388 → 215 AMP C10H12N5O7P + 963 H+ + 193 Phosphate + 193 ADP C10H12N5O10P2 + 196 UMP C9H11N2O9P + 157 CMP C9H12N3O8P + 202 GMP C10H12N5O8P | cytosol | - | mRNA_Degradation_Complex_Enzyme_c | -
R_TU1G1R_390_degradation | 282 ATP C10H12N5O13P3 + 1413 H2O + TU1G1R_390 → 356 AMP C10H12N5O7P + 1413 H+ + 283 Phosphate + 283 ADP C10H12N5O10P2 + 342 UMP C9H11N2O9P + 192 CMP C9H12N3O8P + 240 GMP C10H12N5O8P | cytosol | - | mRNA_Degradation_Complex_Enzyme_c | -
R_TU1G1R_394_sub_1_degradation | 46 ATP C10H12N5O13P3 + 230 H2O + TU1G1R_394_sub_1 → 77 AMP C10H12N5O7P + 230 H+ + 46 Phosphate + 46 ADP C10H12N5O10P2 + 59 UMP C9H11N2O9P + 19 CMP C9H12N3O8P + UTP C9H11N2O15P3 + 29 GMP C10H12N5O8P | cytosol | - | mRNA_Degradation_Complex_Enzyme_c | -
R_TU1G1R_398_degradation | 152 ATP C10H12N5O13P3 + 764 H2O + TU1G1R_398 → 176 AMP C10H12N5O7P + 764 H+ + 153 Phosphate + 153 ADP C10H12N5O10P2 + 178 UMP C9H11N2O9P + 141 CMP C9H12N3O8P + 116 GMP C10H12N5O8P | cytosol | - | mRNA_Degradation_Complex_Enzyme_c | -
R_TU1G1R_404_degradation | 259 ATP C10H12N5O13P3 + 1293 H2O + TU1G1R_404 → 366 AMP C10H12N5O7P + 1293 H+ + GTP C10H12N5O14P3 + 259 Phosphate + 259 ADP C10H12N5O10P2 + 305 UMP C9H11N2O9P + 167 CMP C9H12N3O8P + 196 GMP C10H12N5O8P | cytosol | - | mRNA_Degradation_Complex_Enzyme_c | -
R_TU1G1R_408_degradation | 421 ATP C10H12N5O13P3 + 2107 H2O + TU1G1R_408 → 492 AMP C10H12N5O7P + 2107 H+ + 422 Phosphate + 422 ADP C10H12N5O10P2 + 482 UMP C9H11N2O9P + 365 CMP C9H12N3O8P + 346 GMP C10H12N5O8P | cytosol | - | mRNA_Degradation_Complex_Enzyme_c | -
R_TU1G1R_412_degradation | 739 ATP C10H12N5O13P3 + 3698 H2O + TU1G1R_412 → 949 AMP C10H12N5O7P + 3698 H+ + 740 Phosphate + 740 ADP C10H12N5O10P2 + 894 UMP C9H11N2O9P + 478 CMP C9H12N3O8P + 637 GMP C10H12N5O8P | cytosol | - | mRNA_Degradation_Complex_Enzyme_c | -
R_TU1G1R_418_degradation | 262 ATP C10H12N5O13P3 + 1312 H2O + TU1G1R_418 → 378 AMP C10H12N5O7P + 1312 H+ + 263 Phosphate + 263 ADP C10H12N5O10P2 + 276 UMP C9H11N2O9P + 185 CMP C9H12N3O8P + 210 GMP C10H12N5O8P | cytosol | - | mRNA_Degradation_Complex_Enzyme_c | -
R_TU1G1R_420_degradation | 986 ATP C10H12N5O13P3 + 4935 H2O + TU1G1R_420 → 1186 AMP C10H12N5O7P + 4935 H+ + 987 Phosphate + 987 ADP C10H12N5O10P2 + 1302 UMP C9H11N2O9P + 632 CMP C9H12N3O8P + 828 GMP C10H12N5O8P | cytosol | - | mRNA_Degradation_Complex_Enzyme_c | -
R_TU1G1R_428_degradation | 438 ATP C10H12N5O13P3 + 2192 H2O + TU1G1R_428 → 571 AMP C10H12N5O7P + 2192 H+ + 439 Phosphate + 439 ADP C10H12N5O10P2 + 564 UMP C9H11N2O9P + 298 CMP C9H12N3O8P + 320 GMP C10H12N5O8P | cytosol | - | mRNA_Degradation_Complex_Enzyme_c | -
R_TU1G1R_434_degradation | 315 ATP C10H12N5O13P3 + 1578 H2O + TU1G1R_434 → 364 AMP C10H12N5O7P + 1578 H+ + 316 Phosphate + 316 ADP C10H12N5O10P2 + 399 UMP C9H11N2O9P + 206 CMP C9H12N3O8P + 293 GMP C10H12N5O8P | cytosol | - | mRNA_Degradation_Complex_Enzyme_c | -
R_TU1G1R_438_degradation | 591 ATP C10H12N5O13P3 + 2959 H2O + TU1G1R_438 → 753 AMP C10H12N5O7P + 2959 H+ + 592 Phosphate + 592 ADP C10H12N5O10P2 + 820 UMP C9H11N2O9P + 321 CMP C9H12N3O8P + 473 GMP C10H12N5O8P | cytosol | - | mRNA_Degradation_Complex_Enzyme_c | -
R_TU1G1R_444_degradation | 136 ATP C10H12N5O13P3 + 685 H2O + TU1G1R_444 → 140 AMP C10H12N5O7P + 685 H+ + 137 Phosphate + 137 ADP C10H12N5O10P2 + 195 UMP C9H11N2O9P + 124 CMP C9H12N3O8P + 89 GMP C10H12N5O8P | cytosol | - | mRNA_Degradation_Complex_Enzyme_c | -
R_TU1G1R_448_degradation | 136 ATP C10H12N5O13P3 + 685 H2O + TU1G1R_448 → 125 AMP C10H12N5O7P + 685 H+ + 137 Phosphate + 137 ADP C10H12N5O10P2 + 204 UMP C9H11N2O9P + 121 CMP C9H12N3O8P + 98 GMP C10H12N5O8P | cytosol | - | mRNA_Degradation_Complex_Enzyme_c | -
R_TU1G1R_450_degradation | 214 ATP C10H12N5O13P3 + 1075 H2O + TU1G1R_450 → 321 AMP C10H12N5O7P + 1075 H+ + 215 Phosphate + 215 ADP C10H12N5O10P2 + 250 UMP C9H11N2O9P + 135 CMP C9H12N3O8P + 154 GMP C10H12N5O8P | cytosol | - | mRNA_Degradation_Complex_Enzyme_c | -
R_TU1G1R_452_degradation | 214 ATP C10H12N5O13P3 + 1075 H2O + TU1G1R_452 → 305 AMP C10H12N5O7P + 1075 H+ + 215 Phosphate + 215 ADP C10H12N5O10P2 + 255 UMP C9H11N2O9P + 136 CMP C9H12N3O8P + 164 GMP C10H12N5O8P | cytosol | - | mRNA_Degradation_Complex_Enzyme_c | -
R_TU1G1R_454_degradation | 216 ATP C10H12N5O13P3 + 1079 H2O + TU1G1R_454 → 297 AMP C10H12N5O7P + 1079 H+ + 216 Phosphate + 216 ADP C10H12N5O10P2 + 255 UMP C9H11N2O9P + 145 CMP C9H12N3O8P + UTP C9H11N2O15P3 + 166 GMP C10H12N5O8P | cytosol | - | mRNA_Degradation_Complex_Enzyme_c | -
R_TU1G1R_456_degradation | 411 ATP C10H12N5O13P3 + 2058 H2O + TU1G1R_456 → 583 AMP C10H12N5O7P + 2058 H+ + 412 Phosphate + 412 ADP C10H12N5O10P2 + 471 UMP C9H11N2O9P + 248 CMP C9H12N3O8P + 344 GMP C10H12N5O8P | cytosol | - | mRNA_Degradation_Complex_Enzyme_c | -
R_TU1G1R_458_degradation | 450 ATP C10H12N5O13P3 + 2252 H2O + TU1G1R_458 → 538 AMP C10H12N5O7P + 2252 H+ + 451 Phosphate + 451 ADP C10H12N5O10P2 + 574 UMP C9H11N2O9P + 299 CMP C9H12N3O8P + 390 GMP C10H12N5O8P | cytosol | - | mRNA_Degradation_Complex_Enzyme_c | -
R_TU1G1R_464_degradation | 719 ATP C10H12N5O13P3 + 3598 H2O + TU1G1R_464 → 785 AMP C10H12N5O7P + 3598 H+ + 720 Phosphate + 720 ADP C10H12N5O10P2 + 1013 UMP C9H11N2O9P + 511 CMP C9H12N3O8P + 569 GMP C10H12N5O8P | cytosol | - | mRNA_Degradation_Complex_Enzyme_c | -

Subsystem: mRNA degradation